One subsystem of mitomodels (opencobra/cobratoolbox), a genome-scale metabolic model of Homo sapiens: 17 reactions and 7 genes.

- Nicotinamide Adenine Dinucleotide + 5,10-Methylenetetrahydrofolate ⇌ Nicotinamide Adenine Dinucleotide - Reduced + 5,10-Methenyltetrahydrofolate in the mitochondrion. Methylenetetrahydrofolate Dehydrogenase (NAD), Mitochondrial (EC 1.5.1.5), encoded by MTHFD2. PMID 8218174.
- Water + 5,10-Methenyltetrahydrofolate ⇌ 10-Formyltetrahydrofolate + Proton in the mitochondrion. Methenyltetrahydrifikate Cyclohydrolase, Mitochondrial (EC 3.5.4.9), encoded by (MTHFD1L) or (MTHFD2). PMID 12937168.
- 10-Formyltetrahydrofolate + 4 L-Glutamate + Adenosine Triphosphate → 10-Formyltetrahydrofolate-[Glu](5) + 3 Water + Proton + Adenosine Diphosphate + Orthophosphate in the mitochondrion. Folylpolyglutamate Synthetase (10Fthf), Mitochondrial (EC 6.3.2.17), encoded by FPGS. PMID 10777604.
- 10-Formyltetrahydrofolate-[Glu](5) + L-Glutamate + Adenosine Triphosphate → 10-Formyltetrahydrofolate-[Glu](6) + Proton + Adenosine Diphosphate + Orthophosphate in the mitochondrion. Folylpolyglutamate Synthetase (10Fthf), Mitochondrial (EC 6.3.2.17), encoded by FPGS. PMID 10777604.
- 10-Formyltetrahydrofolate-[Glu](6) + L-Glutamate + Adenosine Triphosphate → 10-Formyltetrahydrofolate-[Glu](7) + Proton + Adenosine Diphosphate + Orthophosphate in the mitochondrion. Folylpolyglutamate Synthetase (10Fthf), Mitochondrial (EC 6.3.2.17), encoded by FPGS. PMID 10777604.
- Nicotinamide Adenine Dinucleotide Phosphate + 5,10-Methylenetetrahydrofolate ⇌ Nicotinamide Adenine Dinucleotide Phosphate - Reduced + 5,10-Methenyltetrahydrofolate in the mitochondrion. Methylenetetrahydrofolate Dehydrogenase (NADP), Mitochondrial (EC 1.5.1.5), encoded by (MTHFD1L) or (MTHFD2) or (MTHFD1). PMID 12937168, 8218174.
- Water + 5,10-Methenyltetrahydrofolate → Proton + 5-Formyltetrahydrofolate in the mitochondrion. S-Aminomethyldihydrolipoylprotein: (6S)-Tetrahydrofolate Aminomethyltransferase (Ammonia-Forming) (EC 2.1.2.10), encoded by AMT. PMID 7916605.
- Adenosine Triphosphate + 5-Formyltetrahydrofolate → Adenosine Diphosphate + Orthophosphate + 5,10-Methenyltetrahydrofolate in the mitochondrion. 5-Formyltetrahydrofolate Cyclo-Ligase (ADP-Forming) (EC 6.3.3.2), encoded by MTHFS. PMID 12207015, 12764149, 8522195.
- Nicotinamide Adenine Dinucleotide Phosphate - Reduced + Folate → Nicotinamide Adenine Dinucleotide Phosphate + 7,8-Dihydrofolate in the mitochondrion. Dihydrofolate:NADP+ Oxidoreductase (EC 1.5.1.3), encoded by DHFR. PMID 15153070, 16171773, 1631094, 4396284, 6882460, 962851.
- 4 L-Glutamate + Adenosine Triphosphate + 7,8-Dihydrofolate → 3 Water + Proton + Adenosine Diphosphate + Orthophosphate + Pentaglutamyl Folate (Dhf) in the mitochondrion. Folylpolyglutamate Synthetase (Dhf), Mitochondrial (EC 6.3.2.17), encoded by FPGS. PMID 10777604.
- L-Glutamate + Adenosine Triphosphate + Pentaglutamyl Folate (Dhf) → Proton + Hexaglutamyl Folate (Dhf) + Adenosine Diphosphate + Orthophosphate in the mitochondrion. Folylpolyglutamate Synthetase (Dhf), Mitochondrial (EC 6.3.2.17), encoded by FPGS. PMID 10777604.
- L-Glutamate + Hexaglutamyl Folate (Dhf) + Adenosine Triphosphate → Proton + Heptaglutamyl Folate (Dhf) + Adenosine Diphosphate + Orthophosphate in the mitochondrion. Folylpolyglutamate Synthetase (Dhf), Mitochondrial (EC 6.3.2.17), encoded by FPGS. PMID 10777604.
- Proton + Nicotinamide Adenine Dinucleotide Phosphate - Reduced + 7,8-Dihydrofolate → Nicotinamide Adenine Dinucleotide Phosphate + 5,6,7,8-Tetrahydrofolate in the mitochondrion. 5, 6, 7, 8-Tetrahydrofolate:NADP+ Oxidoreductase (EC 1.5.1.3), encoded by DHFR. PMID 15153070, 16171773, 1631094, 6882460, 962851.
- 4 L-Glutamate + Adenosine Triphosphate + 5,6,7,8-Tetrahydrofolate → 3 Water + Proton + Pentaglutamyl Folate (Thf) + Adenosine Diphosphate + Orthophosphate in the mitochondrion. Folylpolyglutamate Synthetase, Mitochondrial (EC 6.3.2.17), encoded by FPGS. PMID 10777604.
- L-Glutamate + Pentaglutamyl Folate (Thf) + Adenosine Triphosphate → Proton + Hexaglutamyl Folate (Thf) + Adenosine Diphosphate + Orthophosphate in the mitochondrion. Folylpolyglutamate Synthetase, Mitochondrial (EC 6.3.2.17), encoded by FPGS. PMID 10777604.
- L-Glutamate + Hexaglutamyl Folate (Thf) + Adenosine Triphosphate → Proton + Heptaglutamyl Folate (Thf) + Adenosine Diphosphate + Orthophosphate in the mitochondrion. Folylpolyglutamate Synthetase, Mitochondrial (EC 6.3.2.17), encoded by FPGS. PMID 10777604.
- Adenosine Triphosphate + Formate + 5,6,7,8-Tetrahydrofolate → 10-Formyltetrahydrofolate + Adenosine Diphosphate + Orthophosphate in the mitochondrion. Formate-Tetrahydrofolate Ligase, Mitochondrial (EC 6.3.4.3), encoded by (MTHFD1L) or (MTHFD1). PMID 12937168.

Subsystem: Folate metabolism